Glycerophospholipid metabolism in Stenotrophomonas maltophilia PML168 (part 2 of 2)
Subsystem of AGORA2 Stenotrophomonas maltophilia PML168, a genome-scale metabolic model of Stenotrophomonas maltophilia PML168, version 2.01. It holds 179 reactions and 50 genes.

91. CDP-Diacylglycerol pyrophostatase (n-C14:0) (CDAPPA140), EC 3.6.1.26
   CDP-1,2-ditetradecanoylglycerol + H2O -> CMP + 2 H+ + 1,2-ditetradecanoyl-sn-glycerol 3-phosphate  (cytosol)
   Genes: BN96_RS14070

92. Phosphatidylserine syntase (n-C14:0) (PSSA140), EC 2.7.8.8
   CDP-1,2-ditetradecanoylglycerol + L-serine -> CMP + H+ + phosphatidylserine (ditetradecanoyl, n-C14:0)  (cytosol)
   Genes: BN96_RS00880 or BN96_RS09155 or WP_019182562.1 or WP_019184144.1

93. Phosphatidylserine decarboxylase (n-C14:0) (PSD140), EC 4.1.1.65
   H+ + phosphatidylserine (ditetradecanoyl, n-C14:0) -> CO2 + phosphatidylethanolamine (ditetradecanoyl, n-C14:0)  (cytosol)
   Genes: BN96_RS01350 or WP_019182655.1

94. diacylglycerol kinase (n-C14:1) (DAGK141), EC 2.7.1.107
   1,2-Diacyl-sn-glycerol (ditetradec-7-enoyl, n-C14:1) + ATP -> ADP + H+ + 1,2-ditetradec-7-enoyl-sn-glycerol 3-phosphate  (cytosol)
   Genes: WP_019182439.1 or BN96_RS00240 or WP_019182432.1

95. CDP-diacylglycerol synthetase (n-C14:1) (DASYN141), EC 2.7.7.41
   CTP + H+ + 1,2-ditetradec-7-enoyl-sn-glycerol 3-phosphate -> CDP-1,2-ditetradec-7-enoylglycerol + Diphosphate  (cytosol)
   Genes: BN96_RS10475 or WP_019184401.1

96. CDP-Diacylglycerol pyrophostatase (n-C14:1) (CDAPPA141), EC 3.6.1.26
   CDP-1,2-ditetradec-7-enoylglycerol + H2O -> CMP + 2 H+ + 1,2-ditetradec-7-enoyl-sn-glycerol 3-phosphate  (cytosol)
   Genes: BN96_RS14070

97. Phosphatidylserine syntase (n-C14:1) (PSSA141), EC 2.7.8.8
   CDP-1,2-ditetradec-7-enoylglycerol + L-serine -> CMP + H+ + phosphatidylserine (ditetradec-7-enoyl, n-C14:1)  (cytosol)
   Genes: WP_019182562.1 or WP_019184144.1 or BN96_RS00880 or BN96_RS09155

98. Phosphatidylserine decarboxylase (n-C14:1) (PSD141), EC 4.1.1.65
   H+ + phosphatidylserine (ditetradec-7-enoyl, n-C14:1) -> CO2 + phosphatidylethanolamine (ditetradec-7-enoyl, n-C14:1)  (cytosol)
   Genes: BN96_RS01350 or WP_019182655.1

99. diacylglycerol kinase (n-C16:0) (DAGK160), EC 2.7.1.107
   1,2-Diacyl-sn-glycerol (dihexadecanoyl, n-C16:0) + ATP -> ADP + H+ + 1,2-dihexadecanoyl-sn-glycerol 3-phosphate  (cytosol)
   Genes: WP_019182432.1 or BN96_RS00240 or WP_019182439.1

100. CDP-diacylglycerol synthetase (n-C16:0) (DASYN160), EC 2.7.7.41
   CTP + H+ + 1,2-dihexadecanoyl-sn-glycerol 3-phosphate -> CDP-1,2-dihexadecanoylglycerol + Diphosphate  (cytosol)
   Genes: BN96_RS10475 or WP_019184401.1

101. CDP-Diacylglycerol pyrophostatase (n-C16:0) (CDAPPA160), EC 3.6.1.26
   CDP-1,2-dihexadecanoylglycerol + H2O -> CMP + 2 H+ + 1,2-dihexadecanoyl-sn-glycerol 3-phosphate  (cytosol)
   Genes: BN96_RS14070

102. Phosphatidylserine syntase (n-C16:0) (PSSA160), EC 2.7.8.8
   CDP-1,2-dihexadecanoylglycerol + L-serine -> CMP + H+ + phosphatidylserine (dihexadecanoyl, n-C16:0)  (cytosol)
   Genes: BN96_RS00880 or BN96_RS09155 or WP_019182562.1 or WP_019184144.1

103. Phosphatidylserine decarboxylase (n-C16:0) (PSD160), EC 4.1.1.65
   H+ + phosphatidylserine (dihexadecanoyl, n-C16:0) -> CO2 + phosphatidylethanolamine (dihexadecanoyl, n-C16:0)  (cytosol)
   Genes: WP_019182655.1 or BN96_RS01350

104. diacylglycerol kinase (n-C16:1) (DAGK161), EC 2.7.1.107
   1,2-Diacyl-sn-glycerol (dihexadec-9-enoyl, n-C16:1) + ATP -> ADP + H+ + 1,2-dihexadec-9-enoyl-sn-glycerol 3-phosphate  (cytosol)
   Genes: WP_019182439.1 or WP_019182432.1 or BN96_RS00240

105. CDP-diacylglycerol synthetase (n-C16:1) (DASYN161), EC 2.7.7.41
   CTP + H+ + 1,2-dihexadec-9-enoyl-sn-glycerol 3-phosphate -> CDP-1,2-dihexadec-9-enoylglycerol + Diphosphate  (cytosol)
   Genes: WP_019184401.1 or BN96_RS10475

106. CDP-Diacylglycerol pyrophostatase (n-C16:1) (CDAPPA161), EC 3.6.1.26
   CDP-1,2-dihexadec-9-enoylglycerol + H2O -> CMP + 2 H+ + 1,2-dihexadec-9-enoyl-sn-glycerol 3-phosphate  (cytosol)
   Genes: BN96_RS14070

107. Phosphatidylserine syntase (n-C16:1) (PSSA161), EC 2.7.8.8
   CDP-1,2-dihexadec-9-enoylglycerol + L-serine -> CMP + H+ + phosphatidylserine (dihexadec-9-enoyl, n-C16:1)  (cytosol)
   Genes: BN96_RS00880 or BN96_RS09155 or WP_019182562.1 or WP_019184144.1

108. Phosphatidylserine decarboxylase (n-C16:1) (PSD161), EC 4.1.1.65
   H+ + phosphatidylserine (dihexadec-9-enoyl, n-C16:1) -> CO2 + phosphatidylethanolamine (dihexadec-9enoyl, n-C16:1)  (cytosol)
   Genes: WP_019182655.1 or BN96_RS01350

109. diacylglycerol kinase (n-C18:0) (DAGK180), EC 2.7.1.107
   1,2-Diacyl-sn-glycerol (dioctadecanoyl, n-C18:0) + ATP -> ADP + H+ + 1,2-dioctadecanoyl-sn-glycerol 3-phosphate  (cytosol)
   Genes: WP_019182432.1 or BN96_RS00240 or WP_019182439.1

110. diacylglycerol kinase (n-C18:1) (DAGK181), EC 2.7.1.107
   1,2-Diacyl-sn-glycerol (dioctadec-11-enoyl, n-C18:1) + ATP -> ADP + H+ + 1,2-dioctadec-11-enoyl-sn-glycerol 3-phosphate  (cytosol)
   Genes: WP_019182439.1 or WP_019182432.1 or BN96_RS00240

111. CDP-diacylglycerol synthetase (n-C18:1) (DASYN181), EC 2.7.7.41
   CTP + H+ + 1,2-dioctadec-11-enoyl-sn-glycerol 3-phosphate -> CDP-1,2-dioctadec-11-enoylglycerol + Diphosphate  (cytosol)
   Genes: BN96_RS10475 or WP_019184401.1

112. CDP-Diacylglycerol pyrophostatase (n-C18:1) (CDAPPA181), EC 3.6.1.26
   CDP-1,2-dioctadec-11-enoylglycerol + H2O -> CMP + 2 H+ + 1,2-dioctadec-11-enoyl-sn-glycerol 3-phosphate  (cytosol)
   Genes: BN96_RS14070

113. Phosphatidylserine syntase (n-C18:1) (PSSA181), EC 2.7.8.8
   CDP-1,2-dioctadec-11-enoylglycerol + L-serine -> CMP + H+ + phosphatidylserine (dioctadec-11-enoyl, n-C18:1)  (cytosol)
   Genes: WP_019182562.1 or WP_019184144.1 or BN96_RS00880 or BN96_RS09155

114. Phosphatidylserine decarboxylase (n-C18:1) (PSD181), EC 4.1.1.65
   H+ + phosphatidylserine (dioctadec-11-enoyl, n-C18:1) -> CO2 + phosphatidylethanolamine (dioctadec-11-enoyl, n-C18:1)  (cytosol)
   Genes: BN96_RS01350 or WP_019182655.1

115. Ethanolamine-Phosphate Cytidylyltransferase (EPCTX), EC 2.7.7.14
   (2-Aminoethyl)phosphonate + CTP + H+ -> CMP-2-aminoethylphosphonate + Diphosphate  (cytosol)
   Genes: BN96_RS05140

116. Glycerol 1,2-cyclic phosphate 2-glycerophosphohydrolase (GCPGPH)
   Glycerol 1,2-cyclic phosphate + H2O <-> DL-Glyceryl 1-phosphate  (cytosol)
   Genes: WP_051010509.1

117. Glycerophosphodiester Phosphodiesterase (Glycerophosphocholine) (GPDDA1), EC 3.1.4.2, 3.1.4.46
   sn-Glycero-3-phosphocholine + H2O -> Choline + Glycerol 3-phosphate + H+  (cytosol)
   Genes: BN96_RS08645 or WP_051010509.1

118. Choline dehydrogenase (NADP) (CHOLDH)
   Choline + NADP+ <-> betaine aldehyde + H+ + NADPH  (cytosol)
   Genes: WP_019183693.1 or WP_019184635.1 or WP_019183744.1 or WP_019185056.1 or BN96_RS08800 or BN96_RS06990

119. Phosphatidylcholine:Sterol O-Acyltransferase (HMR_0634), EC 2.3.1.43
   cholesterol + Phosphatidylcholine -> lysophosphatidylcholine + cholesterol ester  (cytosol)
   Genes: BN96_RS14800 or WP_019185231.1

120. Lysolecithin 2,3-acylmutase (LPCHOL23AM)
   2-Acyl-Sn-Glycero-3-Phosphocholine <-> lysophosphatidylcholine  (cytosol)
   Genes: BN96_RS01425 or WP_019182670.1

121. anteisoheptadecanoyl-Diacylglycerol kinase (IAHDGK), EC 2.7.1.107
   1,2-Dianteisoheptadecanoyl-sn-glycerol + ATP -> ADP + H+ + 1,2-dianteisoheptadecanoyl-sn-glycerol 3-phosphate (14-methyl-hexadecanoyl, anteiso-C17)  (cytosol)
   Genes: BN96_RS00240 or WP_019182432.1 or WP_019182439.1

122. anteisopentadecanoyl-Diacylglycerol kinase (IAPDGK), EC 2.7.1.107
   1,2-Dianteisopentadecanoyl-sn-glycerol + ATP -> ADP + H+ + 1,2-dianteisopentadecanoyl-sn-glycerol 3-phosphate (12-methyl-tetradecanoyl, anteiso-C15)  (cytosol)
   Genes: WP_019182439.1 or WP_019182432.1 or BN96_RS00240

123. anteisopentadecanoyl-phosphatidate cytidylyltransferase (DASYNAI15), EC 2.7.7.41
   CTP + H+ + 1,2-dianteisopentadecanoyl-sn-glycerol 3-phosphate (12-methyl-tetradecanoyl, anteiso-C15) -> CDP-1,2-dianteisopentadecanoylglycerol (12-methyl-tetradecanoyl, anteiso-C15) + Diphosphate  (cytosol)
   Genes: BN96_RS10475 or WP_019184401.1

124. anteisopentadecanoyl-CDPdiacylglycerol-serine O-phosphatidyltransferase (PSSAAI15), EC 2.7.8.8
   CDP-1,2-dianteisopentadecanoylglycerol (12-methyl-tetradecanoyl, anteiso-C15) + L-serine -> CMP + H+ + Phosphatidylserine (12-methyl-tetradecanoyl, anteiso-C15)  (cytosol)
   Genes: WP_019182562.1 or WP_019184144.1 or BN96_RS00880 or BN96_RS09155

125. anteisopentadecanoyl-phosphatidylserine decarboxylase (PSDAI15), EC 4.1.1.65
   H+ + Phosphatidylserine (12-methyl-tetradecanoyl, anteiso-C15) -> CO2 + Phosphatidylethanolamine (12-methyl-tetradecanoyl, anteiso-C15)  (cytosol)
   Genes: BN96_RS01350 or WP_019182655.1

126. isoheptadecanoyl-Diacylglycerol kinase (IHDGK), EC 2.7.1.107
   1,2-Diisoheptadecanoyl-sn-glycerol + ATP -> ADP + H+ + 1,2-diisoheptadecanoyl-sn-glycerol 3-phosphate (15-methyl-hexadecanoyl, iso-C17)  (cytosol)
   Genes: BN96_RS00240 or WP_019182432.1 or WP_019182439.1

127. isohexadecanoyl-Diacylglycerol kinase (IHXDGK), EC 2.7.1.107
   1,2-Diisohexadecanoyl-sn-glycerol + ATP -> ADP + H+ + 1,2-diisohexadecanoyl-sn-glycerol 3-phosphate (14-methyl-pentadecanoyl, iso-C16)  (cytosol)
   Genes: WP_019182439.1 or WP_019182432.1 or BN96_RS00240

128. isohexadecanoyl-phosphatidate cytidylyltransferase (DASYNI16), EC 2.7.7.41
   CTP + H+ + 1,2-diisohexadecanoyl-sn-glycerol 3-phosphate (14-methyl-pentadecanoyl, iso-C16) -> CDP-1,2-diisohexadecanoylglycerol (14-methyl-pentadecanoyl, iso-C16) + Diphosphate  (cytosol)
   Genes: BN96_RS10475 or WP_019184401.1

129. isohexadecanoyl-CDPdiacylglycerol-serine O-phosphatidyltransferase (PSSAI16), EC 2.7.8.8
   CDP-1,2-diisohexadecanoylglycerol (14-methyl-pentadecanoyl, iso-C16) + L-serine -> CMP + H+ + Phosphatidylserine (14-methyl-pentadecanoyl, iso-C16)  (cytosol)
   Genes: BN96_RS09155 or BN96_RS00880 or WP_019184144.1 or WP_019182562.1

130. isohexadecanoyl-phosphatidylserine decarboxylase (PSDI16), EC 4.1.1.65
   H+ + Phosphatidylserine (14-methyl-pentadecanoyl, iso-C16) -> CO2 + Phosphatidylethanolamine (14-methyl-pentadecanoyl, iso-C16)  (cytosol)
   Genes: BN96_RS01350 or WP_019182655.1

131. isopentadecanoyl-Diacylglycerol kinase (IPDGK), EC 2.7.1.107
   1,2-Diisopentadecanoyl-sn-glycerol + ATP -> ADP + H+ + 1,2-diisopentadecanoyl-sn-glycerol 3-phosphate (13-methyl-tetradecanoyl, iso-C15)  (cytosol)
   Genes: BN96_RS00240 or WP_019182432.1 or WP_019182439.1

132. isopentadecanoyl-phosphatidate cytidylyltransferase (DASYNI15), EC 2.7.7.41
   CTP + H+ + 1,2-diisopentadecanoyl-sn-glycerol 3-phosphate (13-methyl-tetradecanoyl, iso-C15) -> CDP-1,2-diisopentadecanoylglycerol (13-methyl-tetradecanoyl, iso-C15) + Diphosphate  (cytosol)
   Genes: WP_019184401.1 or BN96_RS10475

133. isopentadecanoyl-CDPdiacylglycerol-serine O-phosphatidyltransferase (PSSAI15), EC 2.7.8.8
   CDP-1,2-diisopentadecanoylglycerol (13-methyl-tetradecanoyl, iso-C15) + L-serine -> CMP + H+ + Phosphatidylserine (13-methyl-tetradecanoyl, iso-C15)  (cytosol)
   Genes: WP_019182562.1 or WP_019184144.1 or BN96_RS00880 or BN96_RS09155

134. isopentadecanoyl-phosphatidylserine decarboxylase (PSDI15), EC 4.1.1.65
   H+ + Phosphatidylserine (13-methyl-tetradecanoyl, iso-C15) -> CO2 + Phosphatidylethanolamine (13-methyl-tetradecanoyl, iso-C15)  (cytosol)
   Genes: WP_019182655.1 or BN96_RS01350

135. isotetradecanoyl-Diacylglycerol kinase (ITDGK), EC 2.7.1.107
   1,2-Diisotetradecanoyl-sn-glycerol + ATP -> ADP + H+ + 1,2-diisotetradecanoyl-sn-glycerol 3-phosphate (12-methyl-tridecanoyl, iso-C14)  (cytosol)
   Genes: WP_019182439.1 or WP_019182432.1 or BN96_RS00240

136. isotetradecanoyl-phosphatidate cytidylyltransferase (DASYNI14), EC 2.7.7.41
   CTP + H+ + 1,2-diisotetradecanoyl-sn-glycerol 3-phosphate (12-methyl-tridecanoyl, iso-C14) -> CDP-1,2-diisotetradecanoylglycerol (12-methyl-tridecanoyl, iso-C14) + Diphosphate  (cytosol)
   Genes: WP_019184401.1 or BN96_RS10475

137. isotetradecanoyl-CDPdiacylglycerol-serine O-phosphatidyltransferase (PSSAI14), EC 2.7.8.8
   CDP-1,2-diisotetradecanoylglycerol (12-methyl-tridecanoyl, iso-C14) + L-serine -> CMP + H+ + Phosphatidylserine (12-methyl-tridecanoyl, iso-C14)  (cytosol)
   Genes: WP_019182562.1 or WP_019184144.1 or BN96_RS00880 or BN96_RS09155

138. isotetradecanoyl-phosphatidylserine decarboxylase (PSDI14), EC 4.1.1.65
   H+ + Phosphatidylserine (12-methyl-tridecanoyl, iso-C14) -> CO2 + Phosphatidylethanolamine (12-methyl-tridecanoyl, iso-C14)  (cytosol)
   Genes: BN96_RS01350 or WP_019182655.1

139. Lysophospholipase L1 (2-acylglycerophosphoethanolamine, n-C12:0) (LPLIPAL1E120), EC 3.1.1.5
   1-Acyl-sn-glycero-3-phosphoethanolamine (n-C12:0) + H2O -> laurate + sn-Glycero-3-phosphoethanolamine + H+  (cytosol)
   Genes: WP_019183770.1

140. Glycerophosphodiester phosphodiesterase (Glycerophosphoethanolamine) (GPDDA2), EC 3.1.4.46
   sn-Glycero-3-phosphoethanolamine + H2O -> Ethanolamine + Glycerol 3-phosphate + H+  (cytosol)
   Genes: BN96_RS08645 or WP_051010509.1

141. Lysophospholipase L1 (2-acylglycerophosphoethanolamine, n-C14:0) (LPLIPAL1E140), EC 3.1.1.5
   1-Acyl-sn-glycero-3-phosphoethanolamine (n-C14:0) + H2O -> sn-Glycero-3-phosphoethanolamine + H+ + tetradecanoate (n-C14:0)  (cytosol)
   Genes: WP_019183770.1

142. Lysophospholipase L1 (2-acylglycerophosphoethanolamine, n-C14:1) (LPLIPAL1E141), EC 3.1.1.5
   1-Acyl-sn-glycero-3-phosphoethanolamine (n-C14:1) + H2O -> sn-Glycero-3-phosphoethanolamine + H+ + tetradecenoate (n-C14:1)  (cytosol)
   Genes: WP_019183770.1

143. Lysophospholipase L1 (2-acylglycerophosphoethanolamine, n-C16:0) (LPLIPAL1E160), EC 3.1.1.5
   1-Acyl-sn-glycero-3-phosphoethanolamine (n-C16:0) + H2O -> sn-Glycero-3-phosphoethanolamine + H+ + Hexadecanoate (n-C16:0)  (cytosol)
   Genes: WP_019183770.1

144. Lysophospholipase L1 (2-acylglycerophosphoethanolamine, n-C16:1) (LPLIPAL1E161), EC 3.1.1.5
   1-Acyl-sn-glycero-3-phosphoethanolamine (n-C16:1) + H2O -> sn-Glycero-3-phosphoethanolamine + H+ + Hexadecenoate (n-C16:1)  (cytosol)
   Genes: WP_019183770.1

145. Lysophospholipase L1 (2-acylglycerophosphoethanolamine, n-C18:0) (LPLIPAL1E180), EC 3.1.1.5
   1-Acyl-sn-glycero-3-phosphoethanolamine (n-C18:0) + H2O -> sn-Glycero-3-phosphoethanolamine + H+ + octadecanoate (n-C18:0)  (cytosol)
   Genes: WP_019183770.1

146. Lysophospholipase L1 (2-acylglycerophosphoethanolamine, n-C18:1) (LPLIPAL1E181), EC 3.1.1.5
   1-Acyl-sn-glycero-3-phosphoethanolamine (n-C18:1) + H2O -> sn-Glycero-3-phosphoethanolamine + H+ + octadecenoate (n-C18:1)  (cytosol)
   Genes: WP_019183770.1

147. Lysophospholipase L1 (2-acylglycerophosphoglycerol, n-C12:0) (LPLIPAL1G120), EC 3.1.1.5
   1-Acyl-sn-glycero-3-phosphoglycerol (n-C12:0) + H2O -> laurate + Glycerophosphoglycerol + H+  (cytosol)
   Genes: WP_019183770.1

148. Glycerophosphodiester phosphodiesterase (Glycerophosphoglycerol) (GPDDA4), EC 3.1.4.46
   Glycerophosphoglycerol + H2O -> Glycerol 3-phosphate + Glycerol + H+  (cytosol)
   Genes: BN96_RS08645

149. Lysophospholipase L1 (2-acylglycerophosphoglycerol, n-C14:0) (LPLIPAL1G140), EC 3.1.1.5
   1-Acyl-sn-glycero-3-phosphoglycerol (n-C14:0) + H2O -> Glycerophosphoglycerol + H+ + tetradecanoate (n-C14:0)  (cytosol)
   Genes: WP_019183770.1

150. Lysophospholipase L1 (2-acylglycerophosphoglycerol, n-C14:1) (LPLIPAL1G141), EC 3.1.1.5
   1-Acyl-sn-glycero-3-phosphoglycerol (n-C14:1) + H2O -> Glycerophosphoglycerol + H+ + tetradecenoate (n-C14:1)  (cytosol)
   Genes: WP_019183770.1

151. Lysophospholipase L1 (2-acylglycerophosphoglycerol, n-C16:0) (LPLIPAL1G160), EC 3.1.1.5
   1-Acyl-sn-glycero-3-phosphoglycerol (n-C16:0) + H2O -> Glycerophosphoglycerol + H+ + Hexadecanoate (n-C16:0)  (cytosol)
   Genes: WP_019183770.1

152. Lysophospholipase L1 (2-acylglycerophosphoglycerol, n-C16:1) (LPLIPAL1G161), EC 3.1.1.5
   1-Acyl-sn-glycero-3-phosphoglycerol (n-C16:1) + H2O -> Glycerophosphoglycerol + H+ + Hexadecenoate (n-C16:1)  (cytosol)
   Genes: WP_019183770.1

153. Lysophospholipase L1 (2-acylglycerophosphoglycerol, n-C18:0) (LPLIPAL1G180), EC 3.1.1.5
   1-Acyl-sn-glycero-3-phosphoglycerol (n-C18:0) + H2O -> Glycerophosphoglycerol + H+ + octadecanoate (n-C18:0)  (cytosol)
   Genes: WP_019183770.1

154. Lysophospholipase L1 (2-acylglycerophosphoglycerol, n-C18:1) (LPLIPAL1G181), EC 3.1.1.5
   1-Acyl-sn-glycero-3-phosphoglycerol (n-C18:1) + H2O -> Glycerophosphoglycerol + H+ + octadecenoate (n-C18:1)  (cytosol)
   Genes: WP_019183770.1

155. Lysophospholipase L2 (2-acylglycerophosphotidate, n-C12:0) (LPLIPAL2A120), EC 3.1.1.5
   2-dodecanoyl-sn-glycerol 3-phosphate + H2O -> laurate + Glycerol 3-phosphate + 2 H+  (cytosol)
   Genes: WP_019183770.1

156. Lysophospholipase L2 (2-acylglycerophosphotidate, n-C14:0) (LPLIPAL2A140), EC 3.1.1.5
   2-tetradecanoyl-sn-glycerol 3-phosphate + H2O -> Glycerol 3-phosphate + 2 H+ + tetradecanoate (n-C14:0)  (cytosol)
   Genes: WP_019183770.1

157. Lysophospholipase L2 (2-acylglycerophosphotidate, n-C14:1) (LPLIPAL2A141), EC 3.1.1.5
   2-tetradec-7-enoyl-sn-glycerol 3-phosphate + H2O -> Glycerol 3-phosphate + 2 H+ + tetradecenoate (n-C14:1)  (cytosol)
   Genes: WP_019183770.1

158. Lysophospholipase L2 (2-acylglycerophosphotidate, n-C16:0) (LPLIPAL2A160), EC 3.1.1.5
   2-hexadecanoyl-sn-glycerol 3-phosphate + H2O -> Glycerol 3-phosphate + 2 H+ + Hexadecanoate (n-C16:0)  (cytosol)
   Genes: WP_019183770.1

159. Lysophospholipase L2 (2-acylglycerophosphotidate, n-C16:1) (LPLIPAL2A161), EC 3.1.1.5
   2-hexadec-9-enoyl-sn-glycerol 3-phosphate + H2O -> Glycerol 3-phosphate + 2 H+ + Hexadecenoate (n-C16:1)  (cytosol)
   Genes: WP_019183770.1

160. Lysophospholipase L2 (2-acylglycerophosphotidate, n-C18:0) (LPLIPAL2A180), EC 3.1.1.5
   2-octadecanoyl-sn-glycerol 3-phosphate + H2O -> Glycerol 3-phosphate + 2 H+ + octadecanoate (n-C18:0)  (cytosol)
   Genes: WP_019183770.1

161. Lysophospholipase L2 (2-acylglycerophosphotidate, n-C18:1) (LPLIPAL2A181), EC 3.1.1.5
   2-octadec-11-enoyl-sn-glycerol 3-phosphate + H2O -> Glycerol 3-phosphate + 2 H+ + octadecenoate (n-C18:1)  (cytosol)
   Genes: WP_019183770.1

162. Lysophospholipase L2 (2-acylglycerophosphoethanolamine, n-C12:0) (LPLIPAL2E120), EC 3.1.1.5
   2-Acyl-sn-glycero-3-phosphoethanolamine (n-C12:0) + H2O -> laurate + sn-Glycero-3-phosphoethanolamine + H+  (cytosol)
   Genes: WP_019183770.1

163. Lysophospholipase L2 (2-acylglycerophosphoethanolamine, n-C14:0) (LPLIPAL2E140), EC 3.1.1.5
   2-Acyl-sn-glycero-3-phosphoethanolamine (n-C14:0) + H2O -> sn-Glycero-3-phosphoethanolamine + H+ + tetradecanoate (n-C14:0)  (cytosol)
   Genes: WP_019183770.1

164. Lysophospholipase L2 (2-acylglycerophosphoethanolamine, n-C14:1) (LPLIPAL2E141), EC 3.1.1.5
   2-Acyl-sn-glycero-3-phosphoethanolamine (n-C14:1) + H2O -> sn-Glycero-3-phosphoethanolamine + H+ + tetradecenoate (n-C14:1)  (cytosol)
   Genes: WP_019183770.1

165. Lysophospholipase L2 (2-acylglycerophosphoethanolamine, n-C16:0) (LPLIPAL2E160), EC 3.1.1.5
   2-Acyl-sn-glycero-3-phosphoethanolamine (n-C16:0) + H2O -> sn-Glycero-3-phosphoethanolamine + H+ + Hexadecanoate (n-C16:0)  (cytosol)
   Genes: WP_019183770.1

166. Lysophospholipase L2 (2-acylglycerophosphoethanolamine, n-C16:1) (LPLIPAL2E161), EC 3.1.1.5
   2-Acyl-sn-glycero-3-phosphoethanolamine (n-C16:1) + H2O -> sn-Glycero-3-phosphoethanolamine + H+ + Hexadecenoate (n-C16:1)  (cytosol)
   Genes: WP_019183770.1

167. Lysophospholipase L2 (2-acylglycerophosphoethanolamine, n-C18:0) (LPLIPAL2E180), EC 3.1.1.5
   2-Acyl-sn-glycero-3-phosphoethanolamine (n-C18:0) + H2O -> sn-Glycero-3-phosphoethanolamine + H+ + octadecanoate (n-C18:0)  (cytosol)
   Genes: WP_019183770.1

168. Lysophospholipase L2 (2-acylglycerophosphoethanolamine, n-C18:1) (LPLIPAL2E181), EC 3.1.1.5
   2-Acyl-sn-glycero-3-phosphoethanolamine (n-C18:1) + H2O -> sn-Glycero-3-phosphoethanolamine + H+ + octadecenoate (n-C18:1)  (cytosol)
   Genes: WP_019183770.1

169. Lysophospholipase L2 (2-acylglycerophosphoglycerol, n-C12:0) (LPLIPAL2G120), EC 3.1.1.5
   2-Acyl-sn-glycero-3-phosphoglycerol (n-C12:0) + H2O -> laurate + Glycerophosphoglycerol + H+  (cytosol)
   Genes: WP_019183770.1

170. Lysophospholipase L2 (2-acylglycerophosphoglycerol, n-C14:0) (LPLIPAL2G140), EC 3.1.1.5
   2-Acyl-sn-glycero-3-phosphoglycerol (n-C14:0) + H2O -> Glycerophosphoglycerol + H+ + tetradecanoate (n-C14:0)  (cytosol)
   Genes: WP_019183770.1

171. Lysophospholipase L2 (2-acylglycerophosphoglycerol, n-C14:1) (LPLIPAL2G141), EC 3.1.1.5
   2-Acyl-sn-glycero-3-phosphoglycerol (n-C14:1) + H2O -> Glycerophosphoglycerol + H+ + tetradecenoate (n-C14:1)  (cytosol)
   Genes: WP_019183770.1

172. Lysophospholipase L2 (2-acylglycerophosphoglycerol, n-C16:0) (LPLIPAL2G160), EC 3.1.1.5
   2-Acyl-sn-glycero-3-phosphoglycerol (n-C16:0) + H2O -> Glycerophosphoglycerol + H+ + Hexadecanoate (n-C16:0)  (cytosol)
   Genes: WP_019183770.1

173. Lysophospholipase L2 (2-acylglycerophosphoglycerol, n-C16:1) (LPLIPAL2G161), EC 3.1.1.5
   2-Acyl-sn-glycero-3-phosphoglycerol (n-C16:1) + H2O -> Glycerophosphoglycerol + H+ + Hexadecenoate (n-C16:1)  (cytosol)
   Genes: WP_019183770.1

174. Lysophospholipase L2 (2-acylglycerophosphoglycerol, n-C18:0) (LPLIPAL2G180), EC 3.1.1.5
   2-Acyl-sn-glycero-3-phosphoglycerol (n-C18:0) + H2O -> Glycerophosphoglycerol + H+ + octadecanoate (n-C18:0)  (cytosol)
   Genes: WP_019183770.1

175. Lysophospholipase L2 (2-acylglycerophosphoglycerol, n-C18:1) (LPLIPAL2G181), EC 3.1.1.5
   2-Acyl-sn-glycero-3-phosphoglycerol (n-C18:1) + H2O -> Glycerophosphoglycerol + H+ + octadecenoate (n-C18:1)  (cytosol)
   Genes: WP_019183770.1

176. CTP:N-methylethanolamine-phosphate cytidylyltransferase (MEAPCT)
   N-methylethanolaminium phosphate(1-) + CTP + H+ <-> CDP-N-methylethanolamine + Diphosphate  (cytosol)
   Genes: BN96_RS04855 or WP_026069800.1

177. Phosphoethanolamine Cytidyltransferase (PETHCT), EC 2.7.7.14
   CTP + O-phosphonatoethanaminium(1-) + H+ -> CDP-ethanolamine(1-) + Diphosphate  (cytosol)
   Genes: BN96_RS05140

178. Alkyl Acylglycerol Phosphoethanolamine Transferase (AGLPET)
   1-alkyl 2-acylglycerol + CDP-ethanolamine(1-) + H+ -> 1-alkyl 2-acylglycerol 3-phosphoethanolamine + CMP + H2O  (cytosol)
   Genes: BN96_RS00490 or WP_019182488.1

179. CDP-ethanolamine:N-acylsphingosine ethanolaminephosphotransferase (DAGEAPT)
   CDP-ethanolamine(1-) + N-acylsphingosine -> CMP + H+ + Ceramide phosphoethanolamine  (cytosol)
   Genes: WP_019183592.1